Nucleotide metabolism - Terrisporobacter vanillatitrophus
KEGG pathway tvt01232
Organism: Terrisporobacter vanillatitrophus (Prokaryotes > Bacteria > Clostridia > Terrisporobacter)
Derived from the reference map by orthology, which does not show that the pathway is active here.
Only part of this genome's gene assignments is listed here.
Class: Pathway map

Guanine ribonucleotide biosynthesis, IMP => GDP,GTP (module M00050, partly present)
(1) IMP => Xanthosine 5'-phosphate. IMP + NAD+ + H2O <=> Xanthosine 5'-phosphate + NADH + H+ (R01130, EC 1.1.1.205). Catalysed by IMP dehydrogenase: guaB (TVTCOM_37450).
(2) Xanthosine 5'-phosphate => GMP. ATP + Xanthosine 5'-phosphate + Ammonia <=> AMP + Diphosphate + GMP (R01230, EC 6.3.5.2). Catalysed by GMP synthase (glutamine-hydrolysing): guaA (TVTCOM_37440). Alternatively: ATP + Xanthosine 5'-phosphate + L-Glutamine + H2O <=> AMP + Diphosphate + GMP + L-Glutamate (R01231, EC 6.3.5.2). Catalysed by GMP synthase (glutamine-hydrolysing): guaA.
(3) GMP <=> GDP. ATP + GMP <=> ADP + GDP (R00332, EC 2.7.4.8). Catalysed by guanylate kinase: gmk_2 (TVTCOM_29150).
(4) GDP <=> GTP. Reaction R00330.

Deoxyribonucleotide biosynthesis, ADP/GDP/CDP/UDP => dATP/dGTP/dCTP/dUTP (module M00053, partly present)
(1) ADP => dADP. dADP + Thioredoxin disulfide + H2O <=> Thioredoxin + ADP (R02017, EC 1.17.4.1). Catalysed by ribonucleoside-diphosphate reductase alpha chain: nrdZ (TVTCOM_13560), nrdE (TVTCOM_21590); ribonucleoside-diphosphate reductase beta chain: nrdF (TVTCOM_21580).
(2) dADP <=> dATP. Reaction R01137.
(3) New starting compound: GDP => dGDP. dGDP + Thioredoxin disulfide + H2O <=> GDP + Thioredoxin (R02019, EC 1.17.4.1). Catalysed by ribonucleoside-diphosphate reductase alpha chain: nrdZ, nrdE; ribonucleoside-diphosphate reductase beta chain: nrdF.
(4) dGDP <=> dGTP. Reaction R01857.
(5) New starting compound: CDP => dCDP. dCDP + Thioredoxin disulfide + H2O <=> Thioredoxin + CDP (R02024, EC 1.17.4.1). Catalysed by ribonucleoside-diphosphate reductase alpha chain: nrdZ, nrdE; ribonucleoside-diphosphate reductase beta chain: nrdF.
(6) dCDP <=> dCTP. Reaction R02326.
(7) New starting compound: UDP <=> dUDP. dUDP + Thioredoxin disulfide + H2O <=> Thioredoxin + UDP (R02018, EC 1.17.4.1). Catalysed by ribonucleoside-diphosphate reductase alpha chain: nrdZ, nrdE; ribonucleoside-diphosphate reductase beta chain: nrdF.
(8) dUDP <=> dUTP. Reaction R02331.

Adenine ribonucleotide degradation, AMP => Urate (module M00958, partly present)
(1) AMP => IMP. Reaction R00181.
(2) IMP => Inosine. IMP + H2O <=> Inosine + Orthophosphate (R01126, EC 3.1.3.5). Catalysed by 5'/3'-nucleotidase: surE (TVTCOM_12610).
(3) From the substrate of step 1: AMP => Adenosine. AMP + H2O <=> Adenosine + Orthophosphate (R00183, EC 3.1.3.5). Catalysed by 5'/3'-nucleotidase: surE.
(4) Adenosine => Inosine. Adenosine + H2O <=> Inosine + Ammonia (R01560, EC 3.5.4.4). Catalysed by adenosine deaminase: add (TVTCOM_22960).
(5) Inosine <=> Hypoxanthine. Inosine + Orthophosphate <=> Hypoxanthine + alpha-D-Ribose 1-phosphate (R01863, EC 2.4.2.1). Catalysed by purine-nucleoside phosphorylase: punA (TVTCOM_11820); purine-nucleoside phosphorylase: deoD (TVTCOM_20860); purine/pyrimidine-nucleoside phosphorylase: ppnP (TVTCOM_23940).
(6) Hypoxanthine => Xanthine. Reaction R01768 or R01769.
(7) Xanthine => Urate. Reaction R02103 or R02107.

Pyrimidine ribonucleotide biosynthesis, UMP => UDP/UTP,CDP/CTP (module M00052, partly present)
(1) UMP <=> UDP. ATP + UMP <=> ADP + UDP (R00158, EC 2.7.4.22). Catalysed by uridylate kinase: pyrH (TVTCOM_13460).
(2) UDP <=> UTP. Reaction R00156.
(3) UTP => CTP. ATP + UTP + Ammonia <=> ADP + Orthophosphate + CTP (R00571, EC 6.3.4.2). Catalysed by CTP synthase: pyrG (TVTCOM_26070). Alternatively: ATP + UTP + L-Glutamine + H2O <=> ADP + Orthophosphate + CTP + L-Glutamate (R00573, EC 6.3.4.2). Catalysed by CTP synthase: pyrG.
(4) CTP <=> CDP. Reaction R00570.

Pyrimidine deoxyribonucleotide biosynthesis, UDP => dTTP (module M00938, partly present)
(1) UDP <=> dUDP. Reaction R02018 (nrdZ, nrdE, nrdF), as in step 7 of module M00053.
(2) dUDP <=> dUTP. Reaction R02331.
(3) dUTP => dUMP. dUTP + H2O <=> dUMP + Diphosphate (R02100, EC 3.6.1.23). Catalysed by dUTP diphosphatase: yncF (TVTCOM_31260).
(4) dUMP => dTMP. 5,10-Methylenetetrahydrofolate + dUMP + NADPH + H+ <=> Tetrahydrofolate + dTMP + NADP+ (R06613, EC 2.1.1.148). Catalysed by thymidylate synthase (FAD): thyX_1 (TVTCOM_01010), thyX_2 (TVTCOM_35150).
(5) dTMP => dTDP. Reaction R02094.
(6) dTDP <=> dTTP. Reaction R02093.

Adenine ribonucleotide biosynthesis, IMP => ADP,ATP (module M00049, partly present)
(1) IMP => N6-(1,2-Dicarboxyethyl)-AMP. GTP + IMP + L-Aspartate <=> GDP + Orthophosphate + N6-(1,2-Dicarboxyethyl)-AMP (R01135, EC 6.3.4.4). Catalysed by adenylosuccinate synthase: purA (TVTCOM_39000).
(2) N6-(1,2-Dicarboxyethyl)-AMP => AMP. N6-(1,2-Dicarboxyethyl)-AMP <=> Fumarate + AMP (R01083, EC 4.3.2.2). Catalysed by adenylosuccinate lyase: purB (TVTCOM_26880).
(3) AMP <=> ADP. Reaction R00127 or R00333.
(4) ADP <=> ATP. Reaction R00331.

Guanine ribonucleotide degradation, GMP => Urate (module M00959, partly present)
(1) GMP => Guanosine. GMP + H2O <=> Guanosine + Orthophosphate (R01227, EC 3.1.3.5). Catalysed by 5'/3'-nucleotidase: surE.
(2) Guanosine <=> Guanine. Guanosine + Orthophosphate <=> Guanine + alpha-D-Ribose 1-phosphate (R02147, EC 2.4.2.1). Catalysed by purine-nucleoside phosphorylase: punA; purine-nucleoside phosphorylase: deoD; purine/pyrimidine-nucleoside phosphorylase: ppnP.
(3) Guanine => Xanthine. Reaction R01676.
(4) Xanthine => Urate. Reaction R02103 or R02107.

Further reactions
  Adenine <=> AMP. AMP + Diphosphate <=> Adenine + 5-Phospho-alpha-D-ribose 1-diphosphate (R00190, EC 2.4.2.7). Catalysed by adenine phosphoribosyltransferase: apt (TVTCOM_35310).
  Adenine => Hypoxanthine. Adenine + H2O <=> Hypoxanthine + Ammonia (R01244, EC 3.5.4.2). Catalysed by adenine deaminase: ade (TVTCOM_30160).
  Hypoxanthine => IMP. IMP + Diphosphate <=> Hypoxanthine + 5-Phospho-alpha-D-ribose 1-diphosphate (R01132, EC 2.4.2.8). Catalysed by hypoxanthine phosphoribosyltransferase: hpt_1 (TVTCOM_04120), hpt_2 (TVTCOM_10760).
  Deoxyguanosine => dGMP. ATP + Deoxyguanosine <=> ADP + dGMP (R01967, EC 2.7.1.113). Catalysed by deoxyguanosine kinase: dgk (TVTCOM_17090).
  dGMP => Deoxyguanosine. dGMP + H2O <=> Deoxyguanosine + Orthophosphate (R01968, EC 3.1.3.5). Catalysed by 5'/3'-nucleotidase: surE.
  Deoxyguanosine <=> Guanine. Deoxyguanosine + Orthophosphate <=> Guanine + 2-Deoxy-D-ribose 1-phosphate (R01969, EC 2.4.2.1). Catalysed by purine-nucleoside phosphorylase: punA; purine-nucleoside phosphorylase: deoD.
  Guanine => GMP. GMP + Diphosphate <=> Guanine + 5-Phospho-alpha-D-ribose 1-diphosphate (R01229, EC 2.4.2.22, 2.4.2.8). Catalysed by hypoxanthine phosphoribosyltransferase: hpt_1, hpt_2; xanthine phosphoribosyltransferase: xpt (TVTCOM_03930).
  dGMP <=> dGDP. ATP + dGMP <=> ADP + dGDP (R02090, EC 2.7.4.8). Catalysed by guanylate kinase: gmk_2.
  Uracil => UMP. UMP + Diphosphate <=> Uracil + 5-Phospho-alpha-D-ribose 1-diphosphate (R00966, EC 2.4.2.9). Catalysed by uracil phosphoribosyltransferase: upp (TVTCOM_02370); pyrimidine operon attenuation protein / uracil phosphoribosyltransferase: pyrR (TVTCOM_29230).
  UMP => Uridine. UMP + H2O <=> Uridine + Orthophosphate (R00963, EC 3.1.3.5). Catalysed by 5'/3'-nucleotidase: surE.
  Uridine => UMP. ATP + Uridine <=> ADP + UMP (R00964, EC 2.7.1.48). Catalysed by uridine kinase: udk_1 (TVTCOM_09160), udk_2 (TVTCOM_36560).
  Uridine => UMP. GTP + Uridine <=> GDP + UMP (R00968, EC 2.7.1.48). Catalysed by uridine kinase: udk_1, udk_2.
  Uridine <=> Uracil. Uridine + Orthophosphate <=> Uracil + alpha-D-Ribose 1-phosphate (R01876, EC 2.4.2.2). Catalysed by pyrimidine-nucleoside phosphorylase: pdp (TVTCOM_28460); purine/pyrimidine-nucleoside phosphorylase: ppnP.
  CMP => Cytidine. CMP + H2O <=> Cytidine + Orthophosphate (R00511, EC 3.1.3.5). Catalysed by 5'/3'-nucleotidase: surE.
  Cytidine => CMP. ATP + Cytidine <=> ADP + CMP (R00513, EC 2.7.1.48). Catalysed by uridine kinase: udk_1, udk_2.
  CMP <=> CDP. ATP + CMP <=> ADP + CDP (R00512, EC 2.7.4.25). Catalysed by CMP/dCMP kinase: cmk_1 (TVTCOM_21130).
  Cytidine => CMP. GTP + Cytidine <=> GDP + CMP (R00517, EC 2.7.1.48). Catalysed by uridine kinase: udk_1, udk_2.
  Cytidine => Uridine. Cytidine + H2O <=> Uridine + Ammonia (R01878, EC 3.5.4.5). Catalysed by cytidine deaminase: cdd (TVTCOM_24180).
  Cytidine <=> Cytosine. Cytidine + Orthophosphate <=> Cytosine + alpha-D-Ribose 1-phosphate (R02296, EC 2.4.2.2). Catalysed by pyrimidine-nucleoside phosphorylase: pdp; purine/pyrimidine-nucleoside phosphorylase: ppnP.
  dCMP => dUMP. dCMP + H2O <=> dUMP + Ammonia (R01663, EC 3.5.4.12). Catalysed by dCMP deaminase: tadA_2 (TVTCOM_35180).
  dUMP => Deoxyuridine. dUMP + H2O <=> Deoxyuridine + Orthophosphate (R02102, EC 3.1.3.5). Catalysed by 5'/3'-nucleotidase: surE.
  Deoxyuridine => dUMP. ATP + Deoxyuridine <=> ADP + dUMP (R02099, EC 2.7.1.21). Catalysed by thymidine kinase: tdk (TVTCOM_02300).
  dCMP => Deoxycytidine. dCMP + H2O <=> Deoxycytidine + Orthophosphate (R01664, EC 3.1.3.5). Catalysed by 5'/3'-nucleotidase: surE.
  Deoxycytidine => dCMP. ATP + Deoxycytidine <=> ADP + dCMP (R01666, EC 2.7.1.74). Catalysed by deoxyadenosine/deoxycytidine kinase: dck (TVTCOM_17080).
  dCMP <=> dCDP. ATP + dCMP <=> ADP + dCDP (R01665, EC 2.7.4.25). Catalysed by CMP/dCMP kinase: cmk_1.
  Deoxycytidine => Deoxyuridine. Deoxycytidine + H2O <=> Deoxyuridine + Ammonia (R02485, EC 3.5.4.5). Catalysed by cytidine deaminase: cdd.
  dTMP => Thymidine. dTMP + H2O <=> Thymidine + Orthophosphate (R01569, EC 3.1.3.5). Catalysed by 5'/3'-nucleotidase: surE.
  Thymidine => dTMP. ATP + Thymidine <=> ADP + dTMP (R01567, EC 2.7.1.21). Catalysed by thymidine kinase: tdk.
  Thymidine <=> Thymine. Thymidine + Orthophosphate <=> Thymine + 2-Deoxy-D-ribose 1-phosphate (R01570, EC 2.4.2.2). Catalysed by pyrimidine-nucleoside phosphorylase: pdp; purine/pyrimidine-nucleoside phosphorylase: ppnP.
  dTTP => dTMP. dTTP + H2O <=> dTMP + Diphosphate (R11323, EC 3.6.1.-). Catalysed by nucleoside triphosphate pyrophosphatase: maf (TVTCOM_32260).
  Adenosine <=> Adenine. Adenosine + Orthophosphate <=> Adenine + alpha-D-Ribose 1-phosphate (R01561, EC 2.4.2.1). Catalysed by purine-nucleoside phosphorylase: punA; purine-nucleoside phosphorylase: deoD; purine/pyrimidine-nucleoside phosphorylase: ppnP.
  Xanthine => Xanthosine 5'-phosphate. Xanthosine 5'-phosphate + Diphosphate <=> Xanthine + 5-Phospho-alpha-D-ribose 1-diphosphate (R02142, EC 2.4.2.22, 2.4.2.8). Catalysed by hypoxanthine phosphoribosyltransferase: hpt_1, hpt_2; xanthine phosphoribosyltransferase: xpt.
  Xanthosine 5'-phosphate => Xanthosine. Xanthosine 5'-phosphate + H2O <=> Xanthosine + Orthophosphate (R02719, EC 3.1.3.5). Catalysed by 5'/3'-nucleotidase: surE.
  Xanthosine <=> Xanthine. Xanthosine + Orthophosphate <=> Xanthine + alpha-D-Ribose 1-phosphate (R02297, EC 2.4.2.1). Catalysed by purine-nucleoside phosphorylase: punA; purine-nucleoside phosphorylase: deoD; purine/pyrimidine-nucleoside phosphorylase: ppnP.
  ATP => dATP. ATP + Formate <=> dATP + CO2 + H2O (R11634, EC 1.1.98.6). Catalysed by ribonucleoside-triphosphate reductase (formate): nrdD_1 (TVTCOM_35170), nrdD_2 (TVTCOM_38300).
  GTP => dGTP. GTP + Formate <=> dGTP + CO2 + H2O (R11633, EC 1.1.98.6). Catalysed by ribonucleoside-triphosphate reductase (formate): nrdD_1, nrdD_2.
  UTP => UMP. UTP + H2O <=> UMP + Diphosphate (R00662, EC 3.6.1.-). Catalysed by nucleoside triphosphate pyrophosphatase: maf.
  UTP => dUTP. UTP + Formate <=> dUTP + CO2 + H2O (R11635, EC 1.1.98.6). Catalysed by ribonucleoside-triphosphate reductase (formate): nrdD_1, nrdD_2.
  CTP => CMP. CTP + H2O <=> CMP + Diphosphate (R00515, EC 3.6.1.-). Catalysed by nucleoside triphosphate pyrophosphatase: maf.
  CTP => dCTP. CTP + Formate <=> dCTP + CO2 + H2O (R11636, EC 1.1.98.6). Catalysed by ribonucleoside-triphosphate reductase (formate): nrdD_1, nrdD_2.
  2'-Deoxyinosine 5'-phosphate => Deoxyinosine. 2'-Deoxyinosine 5'-phosphate + H2O <=> Deoxyinosine + Orthophosphate (R12958, EC 3.1.3.5). Catalysed by 5'/3'-nucleotidase: surE.
  Deoxyinosine <=> Hypoxanthine. Deoxyinosine + Orthophosphate <=> Hypoxanthine + 2-Deoxy-D-ribose 1-phosphate (R02748, EC 2.4.2.1). Catalysed by purine-nucleoside phosphorylase: punA; purine-nucleoside phosphorylase: deoD.
  dAMP => Deoxyadenosine. dAMP + H2O <=> Deoxyadenosine + Orthophosphate (R02088, EC 3.1.3.5). Catalysed by 5'/3'-nucleotidase: surE.
  Deoxyadenosine => dAMP. ATP + Deoxyadenosine <=> ADP + dAMP (R02089, EC 2.7.1.76). Catalysed by deoxyadenosine/deoxycytidine kinase: dck.
  Deoxyadenosine => Deoxyinosine. Deoxyadenosine + H2O <=> Deoxyinosine + Ammonia (R02556, EC 3.5.4.4). Catalysed by adenosine deaminase: add.
  Deoxyadenosine <=> Adenine. Deoxyadenosine + Orthophosphate <=> Adenine + 2-Deoxy-D-ribose 1-phosphate (R02557, EC 2.4.2.1). Catalysed by purine-nucleoside phosphorylase: punA; purine-nucleoside phosphorylase: deoD.
